Phosphatidylethanolamine Biosynthesis PE(22:0/24:0) (SMP0082636, PW083654)

Organism: Bos taurus
Category: Metabolite Pathway / Metabolic
Propagated by homology from SMP0015662

Steps
1. Ethanolamine + Adenosine triphosphate => Adenosine diphosphate + Hydrogen Ion + O-Phosphoethanolamine; enzyme: Choline kinase alpha (CHKA); EC 2.7.1.82
2. Cytidine triphosphate + O-Phosphoethanolamine => CDP-Ethanolamine + Pyrophosphate; enzyme: Ethanolamine-phosphate cytidylyltransferase (PCYT2); EC 2.7.7.14
3. CDP-Ethanolamine + DG(22:0/24:0/0:0) => Cytidine monophosphate + PE(22:0/24:0); enzyme: Ethanolaminephosphotransferase 1 (SELENOI)
4. Transport: PE(22:0/24:0) [Endoplasmic Reticulum Membrane] => PE(22:0/24:0) [Mitochondrial Inner Membrane]
5. PC(22:0/24:0) + L-Serine => PS(22:0/24:0) + Choline; enzyme: Phosphatidylserine synthase 1 (PTDSS1); EC 2.7.8.-
6. Transport: PS(22:0/24:0) [Endoplasmic Reticulum Membrane] => PS(22:0/24:0) [Mitochondrial Inner Membrane]
7. PS(22:0/24:0) => PE(22:0/24:0) + Carbon dioxide; enzyme: Phosphatidylserine decarboxylase proenzyme, mitochondrial (PISD)

Linked pathways
Phosphatidylcholine Biosynthesis via PC(22:0/24:0)

Proteins
Phosphatidylserine decarboxylase proenzyme, mitochondrial (PISD, Q58DH2); Ethanolamine-phosphate cytidylyltransferase (PCYT2, Q5EA75); Choline kinase alpha (CHKA, F1MI39); Phosphatidylserine synthase 1 (PTDSS1, Q2KHY9); Ethanolaminephosphotransferase 1 (SELENOI, Q17QM4)

Metabolites
Adenosine diphosphate; Adenosine triphosphate; CDP-Ethanolamine; Carbon dioxide; Choline; Cytidine monophosphate; Cytidine triphosphate; DG(22:0/24:0/0:0); Ethanolamine; Hydrogen Ion; L-Serine; O-Phosphoethanolamine; PC(22:0/24:0); PE(22:0/24:0); PS(22:0/24:0); Pyrophosphate

Summary
Phosphatidylethanolamines (PE) are a class of phospholipids that incorporate a phosphoric acid headgroup into a diacylglycerol backbone. They are the second most abundant phospholipid in eukaryotic cell membranes, and contrary to phosphatidylcholine, it is concentrated with phosphatidylserine in the cell membrane's inner leaflet. In the visualization, all enzymes that are dark green in colour are membrane-localized. The first pathway synthesizes phosphatidylethanolamine from ethanolamine via the Kennedy pathway. First, the cytosol-localized enzyme choline/ethanolamine kinase catalyzes the conversion of choline into phosphocholine. Second, choline-phosphate cytidylyltransferase, localized to the endoplasmic reticulum membrane, catalyzes the conversion of phosphocholine to CDP-choline. Last, choline/ethanolaminephosphotransferase catalyzes phosphatidylcholine biosynthesis from CDP-choline. It requires either magnesium or manganese ions as cofactors. Phosphatidylethanolamine is also synthesized from phosphatidylserine at the mitochondrial inner membrane by phosphatidylserine decarboxylase. Phosphatidylserine, itself, is synthesized using a base-exchange reaction with phosphatidylcholine. This reaction is catalyzed by phosphatidylserine synthase which is located in the endoplasmic reticulum membrane.

References
PMID 19393038, PMID 16305752, PMID 6859873